Path2Models BMID000000140411: genome-scale metabolic model of Treponema azotonutricium (strain ATCC BAA-888 / DSM 13862 / ZAS-9)
Generated automatically from KEGG and MetaCyc with the SuBliMinaL Toolbox for the Path2Models project (PMID 24180668). The file also holds 1544 placeholder transport steps without genes, one for each metabolite, which are not listed.

The model has 1485 reactions, 3027 metabolites and 1119 genes. Metabolites by compartment: intracellular 1497, extracellular 1497, biomass 33.
The model assigns no subsystems; reactions are grouped by the KEGG pathway of their KEGG reaction, so a group may be only a fragment of its pathway. Arrows are two-way because the pipeline did not curate directions.

Subsystems (reactions, genes):
- Reactions with no subsystem: 613, 395
- Purine metabolism: 83, 103
- Pyrimidine metabolism: 79, 58
- Glycolysis / Gluconeogenesis: 40, 54
- Pyruvate metabolism: 37, 61
- Cysteine and methionine metabolism: 34, 54
- Amino sugar and nucleotide sugar metabolism: 32, 45
- Methane metabolism: 31, 58
- Glycine, serine and threonine metabolism: 31, 43
- Arginine and proline metabolism: 31, 45
- Fatty acid biosynthesis: 29, 17
- Pentose phosphate pathway: 28, 52
- Porphyrin and chlorophyll metabolism: 26, 31
- Carbon fixation pathways in prokaryotes: 25, 58
- Valine, leucine and isoleucine biosynthesis: 25, 21
- Aminoacyl-tRNA biosynthesis: 25, 49
- Fructose and mannose metabolism: 24, 30
- Citrate cycle (TCA cycle): 23, 32
- Glyoxylate and dicarboxylate metabolism: 23, 30
- Alanine, aspartate and glutamate metabolism: 22, 36
- One carbon pool by folate: 21, 21
- Phenylalanine, tyrosine and tryptophan biosynthesis: 21, 21
- Carbon fixation in photosynthetic organisms: 20, 39
- Galactose metabolism: 20, 23
- Pantothenate and CoA biosynthesis: 20, 22
- Starch and sucrose metabolism: 18, 25
- Nicotinate and nicotinamide metabolism: 18, 19
- Valine, leucine and isoleucine degradation: 17, 13
- Lysine biosynthesis: 16, 22
- Pentose and glucuronate interconversions: 15, 16
- Glycerophospholipid metabolism: 15, 17
- Terpenoid backbone biosynthesis: 15, 19
- Peptidoglycan biosynthesis: 14, 20
- Vitamin B6 metabolism: 14, 11
- Propanoate metabolism: 13, 13
- Thiamine metabolism: 12, 18
- Folate biosynthesis: 12, 10
- Ubiquinone and other terpenoid-quinone biosynthesis: 11, 7
- Glycerolipid metabolism: 11, 19
- Histidine metabolism: 11, 14
- Sulfur metabolism: 10, 19
- Selenocompound metabolism: 10, 12
- Biotin metabolism: 9, 7
- Nitrogen metabolism: 8, 32
- Butanoate metabolism: 8, 15
- Tyrosine metabolism: 8, 7
- Phenylalanine metabolism: 8, 15
- Inositol phosphate metabolism: 7, 8
- Glutathione metabolism: 7, 10
- Biosynthesis of unsaturated fatty acids: 7, 9
- Cyanoamino acid metabolism: 7, 8
- Streptomycin biosynthesis: 7, 15
- beta-Alanine metabolism: 7, 3
- D-Glutamine and D-glutamate metabolism: 6, 15
- Steroid degradation: 6, 0
- C5-Branched dibasic acid metabolism: 5, 8
- Xylene degradation: 5, 3
- Riboflavin metabolism: 5, 3
- Ascorbate and aldarate metabolism: 4, 7
- Fatty acid degradation: 4, 13
- Taurine and hypotaurine metabolism: 4, 11
- Polyketide sugar unit biosynthesis: 4, 10
- Lipoic acid metabolism: 4, 3
- Glucosinolate biosynthesis: 3, 3
- Isoquinoline alkaloid biosynthesis: 3, 3
- Phosphonate and phosphinate metabolism: 3, 4
- D-Arginine and D-ornithine metabolism: 3, 1
- D-Alanine metabolism: 3, 6
- Butirosin and neomycin biosynthesis: 3, 5
- Lipopolysaccharide biosynthesis: 3, 3
- Arachidonic acid metabolism: 3, 3
- Chloroalkane and chloroalkene degradation: 3, 12
- Tryptophan metabolism: 3, 2
- Novobiocin biosynthesis: 2, 4
- Tropane, piperidine and pyridine alkaloid biosynthesis: 2, 5
- Naphthalene degradation: 2, 2
- Phenylpropanoid biosynthesis: 2, 2
- Toluene degradation: 2, 2
- Biosynthesis of vancomycin group antibiotics: 1, 3
- Benzoate degradation: 1, 2
- Dioxin degradation: 1, 2
- Tetracycline biosynthesis: 1, 4
- Aflatoxin biosynthesis: 1, 4
- Fatty acid elongation: 1, 5
- Zeatin biosynthesis: 1, 1
- Biosynthesis of ansamycins: 1, 3
- Nitrotoluene degradation: 1, 4
- Aminobenzoate degradation: 1, 1
- Biosynthesis of type II polyketide products: 1, 1
- Lysine degradation: 1, 0
- Sesquiterpenoid and triterpenoid biosynthesis: 1, 0
- Insect hormone biosynthesis: 1, 0
- Chlorocyclohexane and chlorobenzene degradation: 1, 1
- Atrazine degradation: 1, 1

Biomass reaction BIOMASS_REACTION: glycine + L-tyrosine zwitterion + L-aspartate(1-) + L-lysinium(1+) + L-threonine zwitterion + L-isoleucine zwitterion + L-leucine zwitterion + L-valine zwitterion + L-argininium(1+) + L-asparagine zwitterion + glutamate(1-) + L-glutamine zwitterion + L-proline + L-histidine zwitterion + L-alanine zwitterion + L-serine + L-cysteine zwitterion + L-methionine zwitterion + L-phenylalanine + L-tryptophan zwitterion + AMP + GMP(3-) + CMP + UMP(2-) + dAMP + dGMP(2-) + dCMP(2-) + dTMP + glycogen + ATP => ADP + phosphate + biomass